Methionine Metabolism in an organism or community that the file does not name
Subsystem of ModelinRefCondition_asp_L_c (bgoli/cbmpy-dev), a genome-scale metabolic model of an organism or community that the file does not name. It holds 5 reactions.
The model file names no subsystems; reactions are grouped by the subsystem or pathway that their identifiers have in BiGG, VMH, KEGG or MetaCyc, so a group may be only a fragment of its pathway.

- Acetyl-CoA + L-Homoserine → CoA + O Acetyl L homoserine in the cytosol. homoserine O-trans-acetylase (EC 2.3.1.31), no gene assigned.
- H2O + S-Adenosyl-L-homocysteine → Adenosine + L-Homocysteine in the cytosol. adenosylhomocysteinase (EC 3.3.1.1), no gene assigned.
- L-Homocysteine + 5-Methyltetrahydrofolate → H+ + 5,6,7,8-Tetrahydrofolate + L-Methionine in the cytosol. methionine synthase irreversible (EC 2.1.1.13), no gene assigned.
- ATP + H2O + L-Methionine → Diphosphate + Phosphate + S-Adenosyl-L-methionine in the cytosol. methionine adenosyltransferase (EC 2.5.1.6), no gene assigned.
- H2O + L-Cystathionine → Pyruvate + L-Homocysteine + Ammonium in the cytosol. cystathionine b-lyase (EC 4.4.1.8), no gene assigned.